EMBL GEMs Wolbachia endosymbiont of Cimex lectularius wCle: genome-scale metabolic model of Wolbachia endosymbiont of Cimex lectularius wCle
Built automatically with CarveMe from the RefSeq genome (Machado et al. 2018, PMID 30192979).

The model has 840 reactions, 719 metabolites and 206 genes. Metabolites by compartment: cytosol 539, periplasm 103, extracellular space 77.
The model file names no subsystems; reactions are grouped by the subsystem or pathway that their identifiers have in BiGG, VMH, KEGG or MetaCyc, so a group may be only a fragment of its pathway.

Subsystems (reactions, genes):
- Glycerophospholipid metabolism: 109, 10
- Cell Envelope Biosynthesis: 90, 16
- Exchange and demand reactions: 80, 0
- Cofactor and Prosthetic Group Biosynthesis: 77, 50
- Transport, Inner Membrane: 60, 8
- Nucleotide Salvage Pathway: 49, 13
- Transport: 34, 9
- Transport, extracellular: 26, 4
- Membrane Lipid Metabolism: 25, 8
- Purine and Pyrimidine Biosynthesis: 21, 17
- Inorganic Ion Transport and Metabolism: 21, 10
- Transport, Outer Membrane Porin: 18, 1
- Murein Recycling: 14, 1
- Lipopolysaccharide Biosynthesis / Recycling: 14, 1
- Alternate Carbon Metabolism: 12, 5
- Arginine and proline metabolism: 11, 5
- PHAs Metabolism: 10, 1
- Reactions with no subsystem: 10, 5
- Glycolysis / Gluconeogenesis: 10, 10
- Citric Acid Cycle: 9, 7
- Membrane Metabolism: 9, 0
- Cysteine Metabolism: 8, 9
- Threonine and Lysine Metabolism: 8, 8
- 4 hydroxyphenylacetate catabolism: 6, 2
- Oxidative Phosphorylation: 6, 9
- Pentose phosphate pathway: 6, 4
- Murein Biosynthesis: 5, 3
- Transport, Outer Membrane: 4, 0
- Lipids: 4, 0
- Glycine and Serine Metabolism: 4, 1
- Pyrimidine metabolism: 4, 2
- Folate Metabolism: 4, 1
- Tyrosine, Tryptophan, and Phenylalanine Metabolism: 4, 1
- Anaplerotic Reactions: 4, 3
- Nucleotides and nucleic acids: 3, 1
- Nucleotide Metabolism: 3, 3
- Methionine Metabolism: 3, 1
- Fatty Acid Metabolism: 3, 0
- Polyprenyl Metabolism: 3, 2
- Glutamate metabolism: 3, 2
- Tyrosine metabolism: 2, 0
- Propanoate metabolism: 2, 1
- TCA cycle: 2, 2
- Aromatic Compound degradation: 2, 0
- Riboflavin metabolism: 2, 3
- Biomass and maintenance functions: 2, 2
- Amino Acid Metabolism: 2, 0
- Central Metabolism: 2, 1
- Benzoate degradation: 1, 0
- Aminosugars metabolism: 1, 0
- Vitamins & Cofactor Biosynthesis: 1, 0
- Nucleotides: 1, 1
- Purine metabolism (De novo): 1, 2
- Stickland Reaction: 1, 0
- Ubiquinone Biosynthesis: 1, 0
- Alanine and Aspartate Metabolism: 1, 1
- Phenylacetyl-CoA pathway: 1, 0
- Fatty acid synthesis: 1, 0
- Glycine, serine and threonine metabolism: 1, 0
- One carbon pool by folate: 1, 0
- Putative Transporters: 1, 1
- Glyoxylate and dicarboxylate metabolism: 1, 0
- Butanoate metabolism: 1, 0
- Citrate cycle (TCA cycle): 1, 1
- Channel-type facilitator: 1, 1
- Carbohydrates and related molecules: 1, 0
- Purine metabolism: 1, 0
- Nitrite metabolism: 1, 1
- Phenylalanine metabolism: 1, 0
- Histidine metabolism: 1, 1
- Calvin cycle/Pentose phosphate pathway: 1, 0
- Pentose and glucuronate interconversions: 1, 0
- Oxidoreduction of electron transfer metabolites: 1, 0
- Cofactor and Prosthetic Group Metabolism: 1, 2
- ATP-driven transport: 1, 0
- Glycine, serine, alanine, and threonine metabolism: 1, 1
- Thiamine metabolism: 1, 1
- UREA CYCLE: 1, 0

Biomass reaction Biomass reaction: 0.000215957 10-Formyltetrahydrofolate + 0.497466 L-Alanine + 0.000215957 S-Adenosyl-L-methionine + 0.286451 L-Arginine + 0.233442 L-Asparagine + 0.233442 L-Aspartate + 52.4155 ATP + 0.00504062 Calcium + 0.00504062 Chloride + 0.000557809 Coenzyme A + 9.68419e-05 Co2+ + 0.129292 CTP + 0.000686609 Cu2+ + 0.0886878 L-Cysteine + 0.0253397 DATP + 0.0261638 DCTP + 0.0261638 DGTP + 0.0253397 DTTP + 0.000215957 Flavin adenine dinucleotide oxidized + 0.00650293 Fe2+ + 0.00756142 Fe3+ + 0.254849 L-Glutamine + 0.254849 L-Glutamate + 0.59329 Glycine + 0.208303 GTP + 47.0666 H2O + 0.0917461 L-Histidine + 0.281354 L-Isoleucine + 0.189029 Potassium + 0.436303 L-Leucine + 0.332324 L-Lysine + 0.148832 L-Methionine + 0.00840103 Magnesium + 0.000215957 5,10-Methylenetetrahydrofolate + 0.000669178 Mn2+ + 9.68419e-05 Menaquinol 8 + 0.00177318 Nicotinamide adenine dinucleotide + 0.000432883 Nicotinamide adenine dinucleotide phosphate + 0.179414 L-Phenylalanine + 0.214074 L-Proline + 0.000215957 Pyridoxal 5'-phosphate + 0.000215957 Riboflavin + 0.208977 L-Serine + 0.004201 Sulfate + 0.000215957 5,6,7,8-Tetrahydrofolate + 0.000215957 Thiamine diphosphate + 0.245675 L-Threonine + 0.0550478 L-Tryptophan + 0.133541 L-Tyrosine + 0.0968419 Undecaprenyl-diphospho-N-acetylmuramoyl-(N-acetylglucosamine)-L-ala-D-glu-meso-2,6-diaminopimeloyl-D-ala-D-ala + 0.139553 UTP + 0.409798 L-Valine + 0.000330231 Zinc => 52.2462 ADP + 52.2462 H+ + 52.242 Phosphate + 0.749462 Diphosphate